AraGEM (desmondlun/MOST): Tyrosine metabolism
Organism: Arabidopsis thaliana
18 reactions and 24 genes.

1. aspartate aminotransferase, cytoplasmic isozyme 2 / transaminase A (ASP4), EC 2.6.1.57
   L-Tyrosine + 2-Oxoglutarate_c <=> 3-(4-Hydroxyphenyl)pyruvate + L-Glutamate_c  (cytosol)

2. 4-hydroxyphenylpyruvate dioxygenase (HPD), EC 1.13.11.27
   3-(4-Hydroxyphenyl)pyruvate + Oxygen_c => Homogentisate + CO2_c  (cytosol)
   Genes: PDS1

3. 2,3-biphosphoglycerate-independent phosphoglycerate mutase family protein / phosphoglyceromutase family protein, EC 4.1.1.-
   Homogentisate + Oxygen_c + NADPH => Gentisate aldehyde + CO2_c + NADP+ + H+_c + H2O_c  (cytosol)
   Genes: AT4G09520

4. succinate-semialdehyde dehydrogenase (SSADH1), EC 1.2.1.24
   Succinate semialdehyde + NAD+ + H2O_c <=> Succinate_c + NADH + H+_c  (cytosol)

5. fumarylacetoacetase, putative, EC 3.7.1.2
   Acetoacetate + Fumarate <=> 4-Fumarylacetoacetate + H2O_c  (cytosol)
   Genes: AT1G12050

6. copper amine oxidase, putative, EC 1.4.3.21, 1.4.3.4, 1.4.99.4
   Tyramine + H2O_c + Oxygen_c => 4-Hydroxyphenylacetaldehyde + NH3_c + H2O2  (cytosol)
   Genes: AT2G42490 or AT3G43670 or AO1

7. copper amine oxidase, putative, EC 1.4.3.21, 1.4.3.4, 1.4.99.4
   4-(2-Aminoethyl)-1,2-benzenediol + H2O_c + Oxygen_c => 3,4-Dihydroxyphenylacetaldehyde + NH3_c + H2O2  (cytosol)
   Genes: AT2G42490 or AT3G43670 or AO1

8. homogentisate 1,2-dioxygenase, EC 1.13.11.5
   Homogentisate + Oxygen_c => 4-Maleylacetoacetate  (cytosol)

9. tyrosine decarboxylase, putative, EC 4.1.1.28
   L-Tyrosine => Tyramine + CO2_c  (cytosol)

10. phenylalanine ammonia-lyase 1 (PAL1), EC 4.3.1.23, 4.3.1.25
   L-Tyrosine => 4-Coumarate + NH3_c  (cytosol)

11. threonine aldolase family protein, EC 4.1.2.-
   4-Hydroxy-2-oxo-heptanedioate => Succinate semialdehyde + Pyruvate_c  (cytosol)
   Genes: THA2 or HPL1

12. tyrosine decarboxylase, putative, EC 4.1.1.28
   3,4-Dihydroxy-L-phenylalanine => 4-(2-Aminoethyl)-1,2-benzenediol + CO2_c  (cytosol)

13. 2,3-biphosphoglycerate-independent phosphoglycerate mutase family protein / phosphoglyceromutase family protein, EC 1.14.18.1
   L-Dopachrome => 5,6-Dihydroxyindole + CO2_c  (cytosol)

14. protein arginine N-methyltransferase family protein, EC 2.1.1.-
   N-Methyltyramine + S-Adenosyl-L-methionine => Hordenine + S-Adenosyl-L-homocysteine  (cytosol)
   Genes: AT1G50000 or PRMT1A or DIM1A or AT3G13180 or PRMT6 or AT3G27180 or PRMT7 or PRMT11 or AT5G57300 or DIM1B

15. enoyl-CoA hydratase/isomerase family, EC 5.3.3.-
   2-Hydroxyhepta-2,4-dienedioate => 2-Oxohept-3-enedioate  (cytosol)
   Genes: DCI1

16. branched chain alpha-keto acid dehydrogenase E2 subunit (din3), EC 2.3.1.-
   4-Hydroxyphenylacetyl-CoA + Glycine_c => 4-Hydroxyphenylacetylglycine + CoA_c  (cytosol)
   Genes: CTF7

17. alcohol dehydrogenase, putative, EC 1.1.1.284
   3,4-Dihydroxyphenylethyleneglycol + NAD+ <=> 3,4-Dihydroxymandelaldehyde + NADH  (cytosol)
   Genes: AT1G22430 or AT1G22440 or AT5G42250 or HOT5

18. 2,3-biphosphoglycerate-independent phosphoglycerate mutase family protein / phosphoglyceromutase family protein, EC 4.1.1.-
   2-Carboxy-2,3-dihydro-5,6-dihydroxyindole => 5,6-Dihydroxyindole + CO2_c  (cytosol)
   Genes: AT4G09520

Genes: AT1G12050, THA2, HPL1, AT2G42490, AT3G43670, AO1, AT4G09520, PDS1, AT1G50000, PRMT1A, DIM1A, AT3G13180, PRMT6, AT3G27180, PRMT7, PRMT11, AT5G57300, DIM1B, DCI1, CTF7, AT1G22430, AT1G22440, AT5G42250, HOT5